One subsystem of AGORA2 Acinetobacter baumannii NIPH 1669, a genome-scale metabolic model of Acinetobacter baumannii NIPH 1669, version 2.01: 4 reactions and 3 genes.

1. salicylate,NADH:oxygen oxidoreductase, EC 1.14.13.1
   4-Hydroxymethylsalicylate + 2 H+ + NADH + O2 → 4-Hydroxymethylcatechol + CO2 + H2O + NAD+  (cytosol)
   Genes: F983_RS12685 or F983_RS04730

2. salicylate,NADH:oxygen oxidoreductase, EC 1.14.13.1
   2 H+ + m-Cresotic acid + NADH + O2 → 4-Methylcatechol + CO2 + H2O + NAD+  (cytosol)
   Genes: F983_RS04730 or F983_RS12685

3. Acetyl-CoA:acetoacetyl-CoA transferase, alpha subunit (EC 2.8.3.8), EC 2.8.3.-
   Naphthyl-2-methyl-succinic acid + Succinyl-CoA ⇌ Naphthyl-2-methyl-succinyl-CoA + Succinate  (cytosol)
   Genes: F983_RS13005 and unknown gene

4. salicylate,NADH:oxygen oxidoreductase, EC 1.14.13.1
   3-Methylsalicylate + 2 H+ + NADH + O2 → 3-Methylcatechol + CO2 + H2O + NAD+  (cytosol)
   Genes: F983_RS04730 or F983_RS12685

Subsystem: Naphthalene degradation